One subsystem of Allomuricauda_algicola (AuReMe/HoloInteract), a genome-scale metabolic model of Flagellimonas algicola: 3 reactions and 3 genes.

reaction | equation | compartment | EC | gene rule | PMID
ferrochelatase | protoheme + 2 H+ <-> protoporphyrin IX + Fe2+ | cytosol | - | FGG15_RS12095 | -
uroporphyrinogen decarboxylase | uroporphyrinogen-III + 4 H+ -> coproporphyrinogen III + 4 CO2 | cytosol | - | FGG15_RS12130 | -
oxygen-dependent coproporphyrinogen oxidase | coproporphyrinogen III + dioxygen + 2 H+ -> protoporphyrinogen IX + 2 CO2 + 2 H2O | cytosol | - | FGG15_RS12140 | -

Genes: FGG15_RS12095, FGG15_RS12140, FGG15_RS12130

Subsystem: heme b biosynthesis V (aerobic)